One subsystem of 548.605 (emmamglass/ProbioticsAndWomensHealth), a genome-scale metabolic model of Klebsiella aerogenes: 27 reactions and 57 genes.
The model file names no subsystems; reactions are grouped by the subsystem or pathway that their identifiers have in BiGG, VMH, KEGG or MetaCyc, so a group may be only a fragment of its pathway.
Identifiers like ebw:BWG_0239 are KEGG genes, often of other species, which seem to stand in for this genome's matching genes.

reaction | equation | compartment | EC | gene rule | PMID
2-oxopent-4-enoate hydratase | Oxopent-4-enoate + H2O <=> 4-Hydroxy-2-oxovalerate | cytosol | 4.2.1.80 | ebw:BWG_0239 | -
Phenylalanine Transaminase | Phenylpyruvate + L-Glutamate <=> L-Phenylalanine + 2-Oxoglutarate | cytosol | 2.6.1.1, 2.6.1.5, 2.6.1.57 | eae:EAE_23380 or eae:EAE_08480 or eae:EAE_15240 | -
L-Phenylalanine:Oxygen Oxidoreductase (Decarboxylating) | O2 + L-Phenylalanine => H2O + CO2 + 2-Phenylacetamide | cytosol | 1.11.1.21, 1.11.1.7, 1.13.12.9 | ear:CCG29963 | -
2-phenylacetamide amidohydrolase | 2-Phenylacetamide + H2O + H+ <=> NH3 + PACT | cytosol | 3.5.1.4 | vei:Veis_0353 or mvq:MYVA_1393 or eae:EAE_02310 or ear:CCG31957 or lagg:B0E33_10030 or lxl:KDY119_03100 | -
Phenylacetate-Coa Ligase | PACT + ATP + CoA => Phenylacetyl-CoA + PPi + AMP + 2 H+ | cytosol | 6.2.1.30 | kpz:KPNIH27_11600 or dov:DSCO28_35770 or dwd:DSCW_47150 or dba:Dbac_1405 or dalk:DSCA_28400 | -
Phenylacetyl-Coa:Oxygen Oxidoreductase (1,2-Epoxidizing) | NADPH + O2 + H+ + Phenylacetyl-CoA => 2-(1,2-Epoxy-1,2-dihydrophenyl)acetyl-CoA + H2O + NADP | cytosol | 1.14.13.149 | kpo:KPN2242_10140 or eke:EK0264_09820 or kpz:KPNIH27_11550 or kpu:KP1_2473 or pseq:AD006_12810 or eae:EAE_20500 or eae:EAE_20510 | -
phenylacetyl-CoA:quinone oxidoreductase | H2O + 2 Chinone + Phenylacetyl-CoA <=> Phenylglyoxylyl-CoA + 2 Quinol | cytosol | 1.17.5.1 | tmz:Tmz1t_0200 | -
phenylglyoxylyl-CoA hydrolase | H2O + Phenylglyoxylyl-CoA => Benzoylformate + CoA + H+ | cytosol | 3.1.2.25 | tmz:Tmz1t_0200 | -
R09840 | H2O + Phenylacetyl-CoA => 2-phenylacetate + CoA + H+ | cytosol | 3.1.2.- | eae:EAE_20475 | -
Aldehyde Dehydrogenase (Phenylacetaldehyde, Nad) | alpha-Tolualdehyde + H2O + NAD <=> NADH + H+ + PACT | cytosol | 1.2.1.39, 1.2.1.5 | eae:EAE_20545 or rhs:A3Q41_01996 or eae:EAE_13415 | -
Aldehyde:NADP+ oxidoreductase | H2O + NADP + alpha-Tolualdehyde <=> NADPH + H+ + PACT | cytosol | 1.2.1.5 | rhs:A3Q41_01996 | -
N-Benzoylglycine amidohydrolase | Hippurate + H2O <=> Glycine + Benzoate | cytosol | 3.5.1.32 | lne:FZC33_21185 or bcn:Bcen_3600 or eae:EAE_13335 or ssur:ATE40_013020 or eae:EAE_20900 or ara:Arad_9070 or cid:P73_4094 or rhf:EUB48_13710 | -
Caffeoyl-CoA O-methyltransferase | Caffeoyl-CoA + S-Adenosyl-L-methionine <=> Feruloyl-CoA + S-Adenosyl-homocysteine + H+ | cytosol | 2.1.1.104 | rrs:RoseRS_2965 | -
Aminephen-Rxn.P | Phenethylamine + H2O + O2 => NH3 + H2O2 + alpha-Tolualdehyde | cytosol | 1.4.3.21, 1.4.3.4, 1.4.3.6 | eae:EAE_20530 | -
Phenylethylalcohol:NAD+ oxidoreductase | NADH + H+ + alpha-Tolualdehyde <=> 2-phenylethanol + NAD | cytosol | 1.1.1.1, 1.1.1.90 | ear:CCG29830 | -
2,3-Dehydroadipyl-Coa Hydratase | (3S)-3-Hydroxyadipyl-CoA <=> 5-Carboxy-2-pentenoyl-CoA + H2O | cytosol | 4.2.1.17 | dex:HWD60_13890 or ear:CCG32390 or eae:EAE_24665 or eae:EAE_20490 | -
3-oxo-5,6-dehydrosuberyl-CoA thiolase | CoA + (5Z)-7-carboxy-3-oxohept-5-enoyl-CoA <=> Acetyl-CoA + 5-Carboxy-2-pentenoyl-CoA | cytosol | 2.3.1.16 | ear:CCG29786 or ear:CCG29783 | -
Succinyl-CoA:acetyl-CoA C-acyltransferase | Acetyl-CoA + Succinyl-CoA <=> 3-Oxoadipyl-CoA + CoA | cytosol | 2.3.1.-, 2.3.1.16, 2.3.1.174 | ear:CCG30256 or eae:EAE_24670 or eae:EAE_08045 or ear:CCG29786 | -
3-Hydroxyadipyl-Coa Dehydrogenase | NAD + (3S)-3-Hydroxyadipyl-CoA <=> NADH + H+ + 3-Oxoadipyl-CoA | cytosol | 1.1.1.157, 1.1.1.35 | ear:CCG32390 or eae:EAE_20480 or eae:EAE_24665 or ear:CCG30386 | -
Acetaldehyde Dehydrogenase (Acetylating) | NAD + CoA + Acetaldehyde <=> NADH + Acetyl-CoA + H+ | cytosol | 1.2.1.10 | cno:NT01CX_0488 or eae:EAE_16895 | -
Phenylpropanoate:NAD+ delta2-oxidoreductase | (E)-Cinnamate + NADH + H+ <=> Phenylpropanoate + NAD | cytosol | 1.3.1.31 | tep:TepRe1_1798 | -
3-phenylpropanoate,NADH:oxygen oxidoreductase (2,3-hydroxylating) | NADH + O2 + H+ + Phenylpropanoate => cis-3-(3-carboxyethyl)-3,5-cyclohexadiene-1,2-diol + NAD | cytosol | 1.14.12.19 | bub:BW23_5507 or eae:EAE_03025 | -
2-oxepin-2(3H)-ylideneacetyl-CoA hydrolyase | 2-Oxepin-2(3H)-ylideneacetyl-CoA + H2O <=> (5Z)-3,8-dioxooct-5-enoyl-CoA | cytosol | 3.3.2.12, 3.7.1.16 | eae:EAE_20525 | -
3-Oxo-5,6-Dehydrosuberyl-Coa Semialdehyde:Nadp+ Oxidoreductase | (5Z)-3,8-dioxooct-5-enoyl-CoA + H2O + NADP <=> (5Z)-7-carboxy-3-oxohept-5-enoyl-CoA + NADPH + 2 H+ | cytosol | 1.17.1.7, 1.2.1.91 | eae:EAE_20525 | -
trans-Cinnamate,NADH:oxygen oxidoreductase (2,3-hydroxylating) | NADH + O2 + H+ + (E)-Cinnamate => cis-3-(3-Carboxyethenyl)-3,5-cyclohexadiene-1,2-diol + NAD | cytosol | 1.14.12.19 | bub:BW23_5507 or eae:EAE_03025 | -
Phenylpyruvate Dioxygenase | O2 + Phenylpyruvate => 2-Hydroxyphenylacetate + CO2 | cytosol | 1.13.11.27 | ear:CCG30455 | -
2-(1,2-Epoxy-1,2-Dihydrophenyl)Acetyl-Coa Isomerase | 2-Oxepin-2(3H)-ylideneacetyl-CoA => 2-(1,2-Epoxy-1,2-dihydrophenyl)acetyl-CoA | cytosol | 5.3.3.18 | ear:CCG29783 | -

Genes: ebw:BWG_0239, kpz:KPNIH27_11600, dov:DSCO28_35770, dwd:DSCW_47150, dba:Dbac_1405, dalk:DSCA_28400, eae:EAE_23380, eae:EAE_08480, eae:EAE_15240, vei:Veis_0353, mvq:MYVA_1393, eae:EAE_02310, ear:CCG31957, lagg:B0E33_10030, lxl:KDY119_03100, kpo:KPN2242_10140, eke:EK0264_09820, kpz:KPNIH27_11550, kpu:KP1_2473, pseq:AD006_12810, eae:EAE_20500, eae:EAE_20510, eae:EAE_20545, rhs:A3Q41_01996, eae:EAE_13415, lne:FZC33_21185, bcn:Bcen_3600, eae:EAE_13335, ssur:ATE40_013020, eae:EAE_20900, ara:Arad_9070, cid:P73_4094, rhf:EUB48_13710, rrs:RoseRS_2965, tmz:Tmz1t_0200, eae:EAE_20530, ear:CCG30256, eae:EAE_24670, eae:EAE_08045, ear:CCG29786, dex:HWD60_13890, ear:CCG32390, eae:EAE_24665, eae:EAE_20490, eae:EAE_20480, ear:CCG30386, tep:TepRe1_1798, eae:EAE_20525, cno:NT01CX_0488, eae:EAE_16895, bub:BW23_5507, eae:EAE_03025, ear:CCG29830, eae:EAE_20475, ear:CCG29783, ear:CCG30455, ear:CCG29963

Subsystem: Phenylalanine metabolism